AGORA2 Escherichia coli 8 2524: Galactose metabolism
Organism: Escherichia coli 8 2524
15 reactions and 21 genes.

reaction | equation | compartment | EC | gene rule | PMID
2-dehydro-3-deoxy-6-phosphogalactonate aldolase | 2-Dehydro-3-deoxy-D-galactonate 6-phosphate <-> Glyceraldehyde 3-phosphate + Pyruvate | cytosol | 4.1.2.21 | BC58_RS07800 | -
Tagatose-bisphosphate aldolase | D-Tagatose 1,6-biphosphate <-> Dihydroxyacetone phosphate + Glyceraldehyde 3-phosphate | cytosol | 4.1.2.40 | BC58_RS07425 | -
galactose-6-phosphate isomerase | 6-Phospho-D-galactose <-> D-Tagatose 6-phosphate | cytosol | 5.3.1.26 | WP_000151715.1 or BC58_RS25190 | -
Galactitol-1-phosphate dehydrogenase | Galactitol 1-phosphate + NAD+ <-> H+ + NADH + D-Tagatose 6-phosphate | cytosol | 1.1.1.251 | (WP_000844219.1 or BC58_RS12835) or (BC58_RS12835 or WP_000844219.1) | -
galactitol-1-phosphate:NAD+ oxidoreductase | Galactitol 1-phosphate + NAD+ <-> L-Tagatose 6-phosphate + NADH | cytosol | - | WP_000844219.1 or BC58_RS12835 | -
3-Ketolactose galactohydrolase | 3-Ketolactose + H2O <-> 3-Keto-beta-D-galactose + beta D-glucose | cytosol | - | BC58_RS23620 or WP_000177947.1 | -
b-galactosidase | H2O + Lactose -> D-Galactose + D-glucose | cytosol | 3.2.1.23 | (BC58_RS23620 or WP_000177947.1) or (WP_000177947.1 or BC58_RS23620) | -
D-Galactose:NAD+ 1-oxidoreductase | D-Galactose + H+ + NADH <-> galactitol + NAD+ | cytosol | - | WP_001186359.1 | -
D-Galactose:NADP+ 1-Oxidoreductase | D-Galactose + H+ + NADPH <-> galactitol + NADP+ | cytosol | 1.1.1.21 | WP_001186359.1 | -
Galactokinase | ATP + D-Galactose -> ADP + D-galactopyranose 1-phosphate + H+ | cytosol | 2.7.1.6 | WP_000053415.1 or BC58_RS21685 | -
Galactose-1-Phosphate Uridylyltransferase | D-galactopyranose 1-phosphate + H+ + UTP <-> Diphosphate + UDP-D-galactose(2-) | cytosol | 2.7.7.10, 2.7.7.64 | BC58_RS21680 or WP_000191541.1 | -
UDPglucose 4-Epimerase | UDPglucose <-> UDP-D-galactose(2-) | cytosol | 5.1.3.2 | BC58_RS13250 or BC58_RS21675 or WP_001265448.1 | -
UDPglucose-Hexose-1-Phosphate Uridylyltransferase | D-galactopyranose 1-phosphate + UDPglucose <-> D-Glucose 1-phosphate + UDP-D-galactose(2-) | cytosol | 2.7.7.12 | - | -
UTP-Glucose-1-Phosphate Uridylyltransferase | D-Glucose 1-phosphate + H+ + UTP <-> Diphosphate + UDPglucose | cytosol | 2.7.7.9 | BC58_RS17785 or WP_000183060.1 or BC58_RS13255 or WP_000718995.1 | -
1,4-Lactone hydroxyacylhydrolase | 1,4-Lactone + H2O <-> 4-Hydroxyacid + H+ | cytosol | - | WP_000635546.1 | -

Genes: BC58_RS07800, WP_001186359.1, WP_000151715.1, BC58_RS25190, WP_000053415.1, BC58_RS21685, BC58_RS21680, WP_000191541.1, BC58_RS17785, WP_000183060.1, BC58_RS13255, WP_000718995.1, WP_000844219.1, BC58_RS12835, BC58_RS23620, WP_000177947.1, WP_000635546.1, BC58_RS07425, BC58_RS13250, BC58_RS21675, WP_001265448.1